A KEGG organism pathway
Organism: Chryseobacterium sp. D764 (Prokaryotes > Bacteria > Bacteroidota > Chryseobacterium)
The steps and any description are KEGG's general ones. This genome's genes are matched to them by orthology.
Only part of this genome's gene assignments is listed here.

[Genes]
* rpoB (KYG33_11870): DNA-directed RNA polymerase subunit beta [K03043; EC 2.7.7.6]
* rpoC (KYG33_11865): DNA-directed RNA polymerase subunit beta' [K03046; EC 2.7.7.6]

This pathway is RNA polymerase - Chryseobacterium sp. D764.
KEGG pathway chrd03020
Class: Genetic Information Processing > Transcription
